A KEGG organism pathway
Organism: Francisella tularensis subsp. novicida F6168 (Prokaryotes > Bacteria > other Gammaproteobacteria > Francisella)
The steps and any description are KEGG's general ones. This genome's genes are matched to them by orthology.

## Reaction sequence 1 (genes listed for only part of it)
1) GTP => 2,5-Diamino-6-(5-phospho-D-ribosylamino)pyrimidin-4(3H)-one. GTP + 4 H2O <=> Formate + 2,5-Diamino-6-(5-phospho-D-ribosylamino)pyrimidin-4(3H)-one + 2 Orthophosphate (R00425, EC 3.5.4.25). Catalysed by 3,4-dihydroxy 2-butanone 4-phosphate synthase / GTP cyclohydrolase II: ribB (AS84_602).
2) 2,5-Diamino-6-(5-phospho-D-ribosylamino)pyrimidin-4(3H)-one => 5-Amino-6-(5'-phosphoribosylamino)uracil. 2,5-Diamino-6-(5-phospho-D-ribosylamino)pyrimidin-4(3H)-one + H2O <=> 5-Amino-6-(5'-phosphoribosylamino)uracil + Ammonia (R03459, EC 3.5.4.26). Catalysed by diaminohydroxyphosphoribosylaminopyrimidine deaminase / 5-amino-6-(5-phosphoribosylamino)uracil reductase: ribD (AS84_600).
3) 5-Amino-6-(5'-phosphoribosylamino)uracil => 5-Amino-6-(5'-phospho-D-ribitylamino)uracil. 5-Amino-6-(5'-phospho-D-ribitylamino)uracil + NADP+ <=> 5-Amino-6-(5'-phosphoribosylamino)uracil + NADPH + H+ (R03458, EC 1.1.1.193). Catalysed by diaminohydroxyphosphoribosylaminopyrimidine deaminase / 5-amino-6-(5-phosphoribosylamino)uracil reductase: ribD.
4) 5-Amino-6-(5'-phospho-D-ribitylamino)uracil => 5-Amino-6-(1-D-ribitylamino)uracil. Reaction R07280. No gene is listed for this step.
5) New starting compound: D-Ribulose 5-phosphate => L-3,4-Dihydroxybutan-2-one 4-phosphate. D-Ribulose 5-phosphate <=> L-3,4-Dihydroxybutan-2-one 4-phosphate + Formate (R07281, EC 4.1.99.12). Catalysed by 3,4-dihydroxy 2-butanone 4-phosphate synthase / GTP cyclohydrolase II: ribB.
6) 5-Amino-6-(1-D-ribitylamino)uracil + L-3,4-Dihydroxybutan-2-one 4-phosphate => 6,7-Dimethyl-8-(D-ribityl)lumazine. 5-Amino-6-(1-D-ribitylamino)uracil + L-3,4-Dihydroxybutan-2-one 4-phosphate <=> 6,7-Dimethyl-8-(D-ribityl)lumazine + 2 H2O + Orthophosphate (R04457, EC 2.5.1.78). Catalysed by 6,7-dimethyl-8-ribityllumazine synthase: ribH (AS84_603).
7) 6,7-Dimethyl-8-(D-ribityl)lumazine => Riboflavin. 2 6,7-Dimethyl-8-(D-ribityl)lumazine <=> Riboflavin + 5-Amino-6-(1-D-ribitylamino)uracil (R00066, EC 2.5.1.9). Catalysed by riboflavin synthase: ribE (AS84_601).
8) Riboflavin => FMN. ATP + Riboflavin <=> ADP + FMN (R00549, EC 2.7.1.26). Catalysed by riboflavin kinase / FMN adenylyltransferase: ribF (AS84_255).
9) FMN => FAD. ATP + FMN <=> Diphosphate + FAD (R00161, EC 2.7.7.2). Catalysed by riboflavin kinase / FMN adenylyltransferase: ribF.

## Further reactions
- FMN => Riboflavin. FMN + H2O <=> Riboflavin + Orthophosphate (R00548, EC 3.1.3.2). Catalysed by acid phosphatase (class A): pho (AS84_1445); lysosomal acid phosphatase: AS84_675.

This pathway is Riboflavin metabolism - Francisella tularensis subsp. novicida F6168.
KEGG pathway ftd00740
Class: Metabolism > Metabolism of cofactors and vitamins
